Transport in Octadecabacter arcticus 238
Subsystem of KBase model GCF_000155735.2, a genome-scale metabolic model of Octadecabacter arcticus 238. It holds 46 reactions and 57 genes.
The model file names no subsystems; reactions are grouped by the subsystem or pathway that their identifiers have in BiGG, VMH, KEGG or MetaCyc, so a group may be only a fragment of its pathway.

1. Transport of dicarboxylates, extracellular, EC 2.A.56.-.-
   H+ [extracellular space] + Fumarate [extracellular space] <-> H+ [cytosol] + Fumarate [cytosol]
   Genes: OA238_RS18905 and OA238_RS28410 and OA238_RS08280 and OA238_RS07070 and OA238_RS13240 and OA238_RS12725 and OA238_RS26330 and OA238_RS02090 and OA238_RS10050 and OA238_RS23285

2. Transport of succinate, extracellular, EC 2.A.56.-.-
   Succinate [extracellular space] + H+ [extracellular space] <-> Succinate [cytosol] + H+ [cytosol]
   Genes: OA238_RS18905 and OA238_RS23285 and OA238_RS28410 and OA238_RS07070 and OA238_RS13240 and OA238_RS12725 and OA238_RS26330 and OA238_RS10050 and OA238_RS02090 and OA238_RS08280

3. Lead (Pb+2) ABC transporter
   H2O [cytosol] + ATP [cytosol] + Pb [cytosol] -> ADP [cytosol] + Phosphate [cytosol] + H+ [cytosol] + Pb [extracellular space]
   Genes: OA238_RS01845

4. oligopeptide-transporting ATPase, EC 3.6.3.23, 3.A.1.5.-
   H2O [cytosol] + ATP [cytosol] + L-alanylglycine [extracellular space] -> ADP [cytosol] + Phosphate [cytosol] + H+ [cytosol] + L-alanylglycine [cytosol]
   Genes: (OA238_RS13945 and OA238_RS18720) or OA238_RS13960 or (OA238_RS18725 and OA238_RS13940) or OA238_RS18740

5. Dipeptide transport via ABC system (ala-thr), EC 3.A.1.5.-
   H2O [cytosol] + ATP [cytosol] + ala-L-Thr-L [extracellular space] -> ADP [cytosol] + Phosphate [cytosol] + H+ [cytosol] + ala-L-Thr-L [cytosol]
   Genes: (OA238_RS13945 and OA238_RS18720) or OA238_RS13960 or (OA238_RS18725 and OA238_RS13940) or OA238_RS18740

6. phosphate ABC transporter permease protein
   PPi [cytosol] + H+ [cytosol] -> PPi [extracellular space] + H+ [extracellular space]
   Genes: OA238_RS19655

7. Dipeptide transport via ABC system (ala-glu), EC 3.A.1.5.-
   H2O [cytosol] + ATP [cytosol] + ala-L-glu-L [extracellular space] -> ADP [cytosol] + Phosphate [cytosol] + H+ [cytosol] + ala-L-glu-L [cytosol]
   Genes: (OA238_RS13945 and OA238_RS18720) or OA238_RS13960 or (OA238_RS13940 and OA238_RS18725) or OA238_RS18740

8. oligopeptide-transporting ATPase, EC 3.6.3.23, 3.A.1.5.-
   H2O [cytosol] + ATP [cytosol] + Cys-Gly [extracellular space] -> ADP [cytosol] + Phosphate [cytosol] + H+ [cytosol] + Cys-Gly [cytosol]
   Genes: (OA238_RS13945 and OA238_RS18720) or OA238_RS13960 or (OA238_RS18725 and OA238_RS13940) or OA238_RS18740

9. Ammonia transport via diffusion
   NH3 [extracellular space] <-> NH3 [cytosol]
   Genes: OA238_RS14745 and OA238_RS00820 and OA238_RS10480

10. oligopeptide-transporting ATPase, EC 3.6.3.23, 3.A.1.5.-
   H2O [cytosol] + ATP [cytosol] + Gly-Met [extracellular space] -> ADP [cytosol] + Phosphate [cytosol] + H+ [cytosol] + Gly-Met [cytosol]
   Genes: (OA238_RS13945 and OA238_RS18720) or OA238_RS13960 or (OA238_RS13940 and OA238_RS18725) or OA238_RS18740

11. cytochrome oxidase bo3 (ubiquinol-8: 2.5 protons)
   0.5 O2 [cytosol] + 2.5 H+ [cytosol] + Ubiquinol-8 [cytosol] -> H2O [cytosol] + 2.5 H+ [extracellular space] + Ubiquinone-8 [cytosol]
   Genes: OA238_RS02310 or (OA238_RS26095 and OA238_RS26100)

12. oligopeptide-transporting ATPase, EC 3.6.3.23, 3.A.1.5.-
   H2O [cytosol] + ATP [cytosol] + ala-L-asp-L [extracellular space] -> ADP [cytosol] + Phosphate [cytosol] + H+ [cytosol] + ala-L-asp-L [cytosol]
   Genes: (OA238_RS13945 and OA238_RS18720) or OA238_RS13960 or (OA238_RS18725 and OA238_RS13940) or OA238_RS18740

13. Gly-Phe ABC transporters, EC 3.A.1.5.-
   H2O [cytosol] + ATP [cytosol] + Gly-Phe [extracellular space] -> ADP [cytosol] + Phosphate [cytosol] + H+ [cytosol] + Gly-Phe [cytosol]
   Genes: (OA238_RS13945 and OA238_RS18720) or OA238_RS13960 or (OA238_RS13940 and OA238_RS18725) or OA238_RS18740

14. Butyro-betaine ABC transport
   H2O [cytosol] + ATP [cytosol] + Butyro-betaine [extracellular space] -> ADP [cytosol] + Phosphate [cytosol] + H+ [cytosol] + Butyro-betaine [cytosol]
   Genes: OA238_RS24800

15. Gly-Cys ABC transporters, EC 3.A.1.5.-
   H2O [cytosol] + ATP [cytosol] + Gly-Cys [extracellular space] -> ADP [cytosol] + Phosphate [cytosol] + H+ [cytosol] + Gly-Cys [cytosol]
   Genes: (OA238_RS13945 and OA238_RS18720) or OA238_RS13960 or (OA238_RS13940 and OA238_RS18725) or OA238_RS18740

16. oligopeptide-transporting ATPase, EC 3.6.3.23, 3.A.1.5.-
   H2O [cytosol] + ATP [cytosol] + Gly-Gln [extracellular space] -> ADP [cytosol] + Phosphate [cytosol] + H+ [cytosol] + Gly-Gln [cytosol]
   Genes: (OA238_RS13945 and OA238_RS18720) or OA238_RS13960 or (OA238_RS18725 and OA238_RS13940) or OA238_RS18740

17. Mg2+-importing ATPase, EC 3.6.3.2, 7.2.2.m
   H2O [cytosol] + ATP [cytosol] + Mg [extracellular space] -> ADP [cytosol] + Phosphate [cytosol] + H+ [cytosol] + Mg [cytosol]

18. monosaccharide-transporting ATPase, EC 3.6.3.17
   H2O [cytosol] + ATP [cytosol] + Thyminose [extracellular space] -> ADP [cytosol] + Phosphate [cytosol] + H+ [cytosol] + Thyminose [cytosol]
   Genes: OA238_RS21985 and OA238_RS13300 and OA238_RS23635 and OA238_RS23130 and OA238_RS21440 and OA238_RS23125 and OA238_RS23550 and OA238_RS07955 and OA238_RS13305 and OA238_RS07945 and OA238_RS19005 and OA238_RS07950 and OA238_RS23895 and OA238_RS23890 and OA238_RS23545 and OA238_RS21980

19. Inorganic phosphate transporter, EC 2.A.20.-.-
   Phosphate [cytosol] + H+ [cytosol] -> Phosphate [extracellular space] + H+ [extracellular space]
   Genes: OA238_RS19655

20. ZN2t4
   Zn2+ [cytosol] + H+ [extracellular space] + K+ [extracellular space] <-> Zn2+ [extracellular space] + H+ [cytosol] + K+ [cytosol]
   Genes: OA238_RS08050 and OA238_RS23455

21. Gly-Try ABC transporters, EC 3.A.1.5.-
   H2O [cytosol] + ATP [cytosol] + Gly-Tyr [extracellular space] -> ADP [cytosol] + Phosphate [cytosol] + H+ [cytosol] + Gly-Tyr [cytosol]
   Genes: (OA238_RS13945 and OA238_RS18720) or OA238_RS13960 or (OA238_RS18725 and OA238_RS13940) or OA238_RS18740

22. Proton sodium antiport
   H+ [cytosol] + Na+ [extracellular space] <-> H+ [extracellular space] + Na+ [cytosol]
   Genes: OA238_RS28555 or OA238_RS28555

23. arsenobetaine transport in via ABC system
   H2O [cytosol] + ATP [cytosol] + ARSENOBETAINE [extracellular space] -> ADP [cytosol] + Phosphate [cytosol] + H+ [cytosol] + ARSENOBETAINE [cytosol]
   Genes: OA238_RS24800

24. chlorideion transport out via diffusion
   Cl- [cytosol] <-> Cl- [extracellular space]
   Genes: OA238_RS27280

25. oligopeptide-transporting ATPase, EC 3.6.3.23, 3.A.1.5.-
   H2O [cytosol] + ATP [cytosol] + Ala-Leu [extracellular space] -> ADP [cytosol] + Phosphate [cytosol] + H+ [cytosol] + Ala-Leu [cytosol]
   Genes: (OA238_RS13945 and OA238_RS18720) or OA238_RS13960 or (OA238_RS18725 and OA238_RS13940) or OA238_RS18740

26. cadminum transport out via antiport
   H+ [extracellular space] + K+ [extracellular space] + Cd2+ [cytosol] <-> H+ [cytosol] + K+ [cytosol] + Cd2+ [extracellular space]
   Genes: OA238_RS23455 and OA238_RS08050

27. oligopeptide-transporting ATPase, EC 3.6.3.23
   H2O [cytosol] + ATP [cytosol] + gly-asp-L [extracellular space] -> ADP [cytosol] + Phosphate [cytosol] + H+ [cytosol] + gly-asp-L [cytosol]
   Genes: (OA238_RS13945 and OA238_RS18720) or OA238_RS13960 or (OA238_RS13940 and OA238_RS18725) or OA238_RS18740

28. Dipeptide transport via ABC system (gly-pro-L), EC 3.A.1.5.-
   H2O [cytosol] + ATP [cytosol] + gly-pro-L [extracellular space] -> ADP [cytosol] + Phosphate [cytosol] + H+ [cytosol] + gly-pro-L [cytosol]
   Genes: (OA238_RS13945 and OA238_RS18720) or OA238_RS13960 or (OA238_RS18725 and OA238_RS13940) or OA238_RS18740

29. sulfate transport in via proton symport, EC 2.A.53.-.-
   Sulfate [extracellular space] + H+ [extracellular space] <-> Sulfate [cytosol] + H+ [cytosol]
   Genes: OA238_RS20860 and OA238_RS17290

30. cytochrome-c oxidase (H+/e- = 2), EC 1.9.3.1
   0.5 O2 [cytosol] + 6 H+ [cytosol] + 2 Cytochrome c2+ [cytosol] <-> H2O [cytosol] + 4 H+ [extracellular space] + 2 Cytochrome c3+ [cytosol]
   Genes: OA238_RS03415 and OA238_RS17370 and OA238_RS17350

31. D-ribose transport out via ABC system, EC 3.A.1.2.-
   H2O [cytosol] + ATP [cytosol] + D-Ribose [cytosol] -> ADP [cytosol] + Phosphate [cytosol] + H+ [cytosol] + D-Ribose [extracellular space]
   Genes: OA238_RS13300 and OA238_RS21985 and OA238_RS23130 and OA238_RS23635 and OA238_RS21440 and OA238_RS23550 and OA238_RS07955 and OA238_RS13305 and OA238_RS07945 and OA238_RS19005 and OA238_RS07950 and OA238_RS23890 and OA238_RS23895 and OA238_RS23125 and OA238_RS23545 and OA238_RS21980

32. Gly-Leu ABC transporters, EC 3.A.1.5.-
   H2O [cytosol] + ATP [cytosol] + Gly-Leu [extracellular space] -> ADP [cytosol] + Phosphate [cytosol] + H+ [cytosol] + Gly-Leu [cytosol]
   Genes: (OA238_RS13945 and OA238_RS18720) or OA238_RS13960 or (OA238_RS13940 and OA238_RS18725) or OA238_RS18740

33. Biotin ABC transporter
   H2O [cytosol] + ATP [cytosol] + BIOT [extracellular space] -> ADP [cytosol] + Phosphate [cytosol] + H+ [cytosol] + BIOT [cytosol]
   Genes: OA238_RS23520 and OA238_RS05760

34. ABC-type manganese permease complex, EC 3.6.3.35, 3.A.1.15.-, 7.2.2.c
   H2O [cytosol] + ATP [cytosol] + Mn2+ [extracellular space] -> ADP [cytosol] + Phosphate [cytosol] + Mn2+ [cytosol] + H+ [cytosol]
   Genes: OA238_RS02940 and OA238_RS02935 and OA238_RS02945 and OA238_RS02930

35. O2 transport via diffusion
   O2 [extracellular space] <-> O2 [cytosol]

36. choline transport via proton symport
   H+ [extracellular space] + Choline [extracellular space] <-> H+ [cytosol] + Choline [cytosol]
   Genes: OA238_RS18210

37. Dipeptide transport via ABC system (gly-glu)
   H2O [cytosol] + ATP [cytosol] + gly-glu-L [extracellular space] -> ADP [cytosol] + Phosphate [cytosol] + H+ [cytosol] + gly-glu-L [cytosol]
   Genes: (OA238_RS13945 and OA238_RS18720) or OA238_RS13960 or (OA238_RS18725 and OA238_RS13940) or OA238_RS18740

38. oligopeptide-transporting ATPase, EC 3.6.3.23, 3.A.1.5.-
   H2O [cytosol] + ATP [cytosol] + Ala-Gln [extracellular space] -> ADP [cytosol] + Phosphate [cytosol] + H+ [cytosol] + Ala-Gln [cytosol]
   Genes: (OA238_RS13945 and OA238_RS18720) or OA238_RS13960 or (OA238_RS18725 and OA238_RS13940) or OA238_RS18740

39. Dipeptide transport via ABC system (met-ala), EC 3.A.1.5.-
   H2O [cytosol] + ATP [cytosol] + met-L-ala-L [extracellular space] -> ADP [cytosol] + Phosphate [cytosol] + H+ [cytosol] + met-L-ala-L [cytosol]
   Genes: (OA238_RS13945 and OA238_RS18720) or OA238_RS13960 or (OA238_RS18725 and OA238_RS13940) or OA238_RS18740

40. Dipeptide transport via ABC system (gly-asn), EC 3.A.1.5.-
   H2O [cytosol] + ATP [cytosol] + gly-asn-L [extracellular space] -> ADP [cytosol] + Phosphate [cytosol] + H+ [cytosol] + gly-asn-L [cytosol]
   Genes: (OA238_RS13945 and OA238_RS18720) or OA238_RS13960 or (OA238_RS18725 and OA238_RS13940) or OA238_RS18740

41. oligopeptide-transporting ATPase, EC 3.6.3.23, 3.A.1.5.-
   H2O [cytosol] + ATP [cytosol] + Ala-His [extracellular space] -> ADP [cytosol] + Phosphate [cytosol] + H+ [cytosol] + Ala-His [cytosol]
   Genes: (OA238_RS13945 and OA238_RS18720) or OA238_RS13960 or (OA238_RS13940 and OA238_RS18725) or OA238_RS18740

42. CO2 transporter via diffusion
   CO2 [extracellular space] <-> CO2 [cytosol]

43. transport of 4-hydroxybenzyl alcohol [extraorganism-cytosol](passive)
   4-Hydroxy-benzylalcohol [cytosol] -> 4-Hydroxy-benzylalcohol [extracellular space]

44. cobalt transport in/out via permease (no H+)
   Co2+ [extracellular space] -> Co2+ [cytosol]

45. Copper transport via ABC system
   H2O [cytosol] + ATP [cytosol] + Cu2+ [extracellular space] -> ADP [cytosol] + Phosphate [cytosol] + Cu2+ [cytosol] + H+ [cytosol]
   Genes: OA238_RS01845

46. Copper-transporting ATPase, EC 3.6.3.-, 3.6.3.4, 3.A.3.-.-
   H2O [cytosol] + ATP [cytosol] + Cu2+ [cytosol] -> ADP [cytosol] + Phosphate [cytosol] + Cu2+ [extracellular space] + H+ [cytosol]
   Genes: OA238_RS01845